Bifidobacterium longum infantis ATCC 15697 (SysBioengLab/iLR578): Nucleotide interconversion
Organism: Bifidobacterium longum subsp. infantis
47 reactions and 21 genes.

1. Adenylate Kinase (ADK1), EC 2.7.4.3
   AMP + ATP ⇌ 2 ADP  (cytosol)
   Genes: Blon_2216

2. Adentylate Kinase (GTP) (ADK3), EC 2.7.4.10, 2.7.4.4
   AMP + GTP ⇌ ADP + GDP  (cytosol)
   Genes: Blon_2216

3. Adenylate Cyclase (ADNCYC), EC 4.6.1.1
   ATP → 3,5-cyclic AMP(1-) + Diphosphate  (cytosol)
   Genes: Blon_0083

4. Adenylosuccinate Synthase (ADSS), EC 6.3.4.4
   L-aspartate(1-) + GTP + IMP → N6-(1,2-Dicarboxyethyl)-AMP + GDP + 2 H+ + phosphate  (cytosol)
   Genes: Blon_0123

5. 3, 5-Bisphosphate Nucleotidase (BPNT), EC 3.1.3.7, 3.1.3.97
   H2O + adenosine 3,5-bismonophosphate(4-) → AMP + phosphate  (cytosol)

6. Cytidylate Kinase (CMP) (CYTK1), EC 2.7.4.14, 2.7.4.25
   ATP + CMP ⇌ ADP + CDP  (cytosol)
   Genes: Blon_1167

7. adenylate kinase (CTP) (ADK5)
   AMP + CTP ⇌ ADP + CDP  (cytosol)
   Genes: Blon_2216

8. Nucleoside-Diphosphate Kinase (ATP:CDP) (NDPK3), EC 2.7.4.6
   ATP + CDP ⇌ ADP + CTP  (cytosol)

9. ribonucleoside-triphosphate reductase (CTP) (RNTR3), EC 1.17.4.2
   CTP + Reduced thioredoxin → dCTP + H2O + Oxidized thioredoxin  (cytosol)
   Genes: Blon_0612

10. adenylate kinase (dCTP) (ADK8)
   AMP + dCTP ⇌ ADP + dCDP  (cytosol)
   Genes: Blon_2216

11. Cytidylate Kinase (dCMP) (CYTK2), EC 2.7.4.13, 2.7.4.14, 2.7.4.25
   ATP + dCMP ⇌ ADP + dCDP  (cytosol)
   Genes: Blon_1167

12. Nucleoside-Diphosphate Kinase (ATP:dCDP) (NDPK7), EC 2.7.4.6
   ATP + dCDP ⇌ ADP + dCTP  (cytosol)

13. Ribonucleoside-Diphosphate Reductase (CDP) (RNDR3), EC 1.17.4.1
   CDP + Reduced thioredoxin → dCDP + H2O + Oxidized thioredoxin  (cytosol)
   Genes: Blon_2477 and Blon_2478 and Blon_2479

14. Guanosine ribohydrolase (GNNUC), EC 3.2.2.1
   Guanosine + H2O → Guanine + D-ribose  (cytosol)
   Genes: Blon_2007 or Blon_0373 or Blon_0638 or Blon_0784

15. IMP Dehydrogenase (IMPD), EC 1.1.1.205
   H2O + IMP + NAD+ → H+ + NADH + Xanthosine 5-phosphate  (cytosol)
   Genes: Blon_1052 or Blon_0584

16. GMP Synthase (GMPS2), EC 6.3.5.2
   ATP + L-glutamine + H2O + Xanthosine 5-phosphate → AMP + L-glutamate(1-) + GMP + 2 H+ + Diphosphate  (cytosol)
   Genes: Blon_1723

17. Guanylate Kinase (GMP:ATP) (GK1), EC 2.7.4.8
   ATP + GMP ⇌ ADP + GDP  (cytosol)
   Genes: Blon_0740

18. Inosine hydrolase (INSH), EC 3.2.2.8
   H2O + Inosine → Hypoxanthine + D-ribose  (cytosol)
   Genes: Blon_2007 or Blon_0373 or Blon_0638 or Blon_0784

19. Nucleoside-Diphosphate Kinase (ATP:GDP) (NDPK1), EC 2.7.4.6
   ATP + GDP ⇌ ADP + GTP  (cytosol)

20. Nucleoside-Diphosphate Kinase (ATP:UDP) (NDPK2), EC 2.7.4.6
   ATP + UDP ⇌ ADP + UTP  (cytosol)

21. CTP Synthase (NH3) (CTPS1), EC 6.3.4.2
   ATP + Ammonium + UTP → ADP + CTP + 2 H+ + phosphate  (cytosol)
   Genes: Blon_1595

22. ribonucleoside-triphosphate reductase (UTP) (RNTR4), EC 1.17.4.2
   Reduced thioredoxin + UTP → dUTP + H2O + Oxidized thioredoxin  (cytosol)
   Genes: Blon_0612

23. adenylate kinase (dUTP) (ADK11)
   AMP + dUTP ⇌ ADP + dUDP  (cytosol)
   Genes: Blon_2216

24. Nucleoside-Diphosphate Kinase (ATP:dUDP) (NDPK6), EC 2.7.4.6
   ATP + dUDP ⇌ ADP + dUTP  (cytosol)

25. ATP:dUMP Phosphotransferase (URIDK3), EC 3.2.1.18
   ATP + dUMP ⇌ ADP + dUDP  (cytosol)
   Genes: Blon_1058

26. Uridine triphosphate:AMP phosphotransferase (UTPATPT), EC 2.7.4.10
   AMP + UTP ⇌ ADP + UDP  (cytosol)
   Genes: Blon_2216

27. Ribonucleoside-Diphosphate Reductase (ADP) (RNDR1), EC 1.17.4.1
   ADP + Reduced thioredoxin → dADP + H2O + Oxidized thioredoxin  (cytosol)
   Genes: Blon_2477 and Blon_2478 and Blon_2479

28. adenylate kinase (dATP) (ADK7)
   AMP + dATP ⇌ ADP + dADP  (cytosol)
   Genes: Blon_2216

29. Nucleoside-Diphosphate Kinase (ATP:dADP) (NDPK8), EC 2.7.4.6
   ATP + dADP ⇌ ADP + dATP  (cytosol)

30. ATP:AMP Phosphotransferase Ec:2.7.4.11 (r0345)
   ATP + dAMP(2-) ⇌ ADP + dADP  (cytosol)
   Genes: Blon_2216

31. Ribonucleoside-Diphosphate Reductase (GDP) (RNDR2), EC 1.17.4.1
   GDP + Reduced thioredoxin → dGDP + H2O + Oxidized thioredoxin  (cytosol)
   Genes: Blon_2477 and Blon_2478 and Blon_2479

32. adenylate kinase (dGTP) (ADK9)
   AMP + dGTP ⇌ ADP + dGDP  (cytosol)
   Genes: Blon_2216

33. Nucleoside-Diphosphate Kinase (ATP:dGDP) (NDPK5), EC 2.7.4.6
   ATP + dGDP ⇌ ADP + dGTP  (cytosol)

34. Nucleoside triphosphate tripolyhydrolase (NTPTP1), EC 3.1.5.1
   dGTP + H2O → Deoxyguanosine + triphosphate(5-)  (cytosol)
   Genes: Blon_1996

35. adenylate kinase (Inorganic triphosphate) (ADK2), EC 2.7.4.3
   AMP + triphosphate(5-) ⇌ ADP + Diphosphate  (cytosol)
   Genes: Blon_2216

36. Ribonucleoside-Diphosphate Reductase (UDP) (RNDR4), EC 1.17.4.1
   Reduced thioredoxin + UDP → dUDP + H2O + Oxidized thioredoxin  (cytosol)
   Genes: Blon_2477 and Blon_2478 and Blon_2479

37. ribonucleoside-triphosphate reductase (ATP) (RNTR1), EC 1.17.4.2
   ATP + Reduced thioredoxin → dATP + H2O + Oxidized thioredoxin  (cytosol)
   Genes: Blon_0612

38. ribonucleoside-triphosphate reductase (GTP) (RNTR2), EC 1.17.4.2
   GTP + Reduced thioredoxin → dGTP + H2O + Oxidized thioredoxin  (cytosol)
   Genes: Blon_0612

39. Sulfate Adenylyltransferase (SADT), EC 2.7.7.4
   ATP + H+ + sulfate → 5-adenylyl sulfate(2-) + Diphosphate  (cytosol)

40. Thymidylate Synthase (TMDS), EC 2.1.1.45
   dUMP + 5,10-Methylenetetrahydrofolate → 7,8-Dihydrofolate + dTMP  (cytosol)
   Genes: Blon_2142

41. DTMP Kinase (DTMPK), EC 2.7.4.12, 2.7.4.13, 2.7.4.9
   ATP + dTMP → ADP + dTDP  (cytosol)
   Genes: Blon_0174

42. adenylate kinase (dTTP) (ADK10)
   AMP + dTTP ⇌ ADP + dTDP  (cytosol)
   Genes: Blon_2216

43. Nucleoside-Diphosphate Kinase (ATP:dTDP) (NDPK4), EC 2.7.4.6
   ATP + dTDP ⇌ ADP + dTTP  (cytosol)

44. UMP Kinase (UMPK), EC 2.7.4.14, 2.7.4.22, 2.7.4.4
   ATP + UMP ⇌ ADP + UDP  (cytosol)
   Genes: Blon_1058

45. Xanthosine hydrolase (XTSNH), EC 3.2.2.8
   H2O + xanthosine → D-ribose + Xanthine  (cytosol)
   Genes: Blon_2007 or Blon_0373 or Blon_0638 or Blon_0784

46. ITPcytidine 5-phosphotransferase (CYTDK3), EC 2.7.4.14
   Cytidine + ITP(3-) → CMP + H+ + IDP(3-)  (cytosol)
   Genes: Blon_1167

47. Nucleoside-Diphosphate Kinase (ATP:IDP) (NDPK9), EC 2.7.4.6
   ATP + IDP(3-) ⇌ ADP + ITP(3-)  (cytosol)

Genes: Blon_2216, Blon_0083, Blon_0123, Blon_1595, Blon_1167, Blon_0174, Blon_0740, Blon_1723, Blon_2007, Blon_0373, Blon_0638, Blon_0784, Blon_1052, Blon_0584, Blon_1996, Blon_2477, Blon_2478, Blon_2479, Blon_0612, Blon_2142, Blon_1058